Purine metabolism in Escherichia coli (genome 562.50417)
Subsystem of BiGGr 562_50417, a genome-scale metabolic model of Escherichia coli (genome 562.50417). It holds 3 reactions and 2 genes.
The model file names no subsystems; reactions are grouped by the subsystem or pathway that their identifiers have in BiGG, VMH, KEGG or MetaCyc, so a group may be only a fragment of its pathway.

reaction | equation | compartment | EC | gene rule | PMID
guanylate cyclase | GTP(4-) -> 3',5'-cyclic GMP(1-) + diphosphate(3-) | cytosol | 4.6.1.1, 4.6.1.2 | - | -
guanosine-5'-triphosphate,3'-diphosphate diphosphatase | guanosine 3'-diphosphate 5'-triphosphate(7-) + H2O -> hydron + phosphate + guanosine 3',5'-bis(diphosphate)(6-) | cytosol | 3.6.1.11, 3.6.1.40 | IFLNKPJJ_04517 | -
guanine deaminase | guanine + H2O + hydron -> ammonium + 7H-xanthine | cytosol | 3.5.4.3 | IFLNKPJJ_00979 | -

Genes: IFLNKPJJ_00979, IFLNKPJJ_04517